lane122s000533_bin.10.p (franciscozorrilla/soil_auxo): Nucleotide Salvage Pathway
Organism: an organism or community that the file does not name
62 reactions and 31 genes.
The model file names no subsystems; reactions are grouped by the subsystem or pathway that their identifiers have in BiGG, VMH, KEGG or MetaCyc, so a group may be only a fragment of its pathway.

1. Adenylate kinase, EC 2.7.4.3
   AMP + ATP ⇌ 2 ADP  (cytosol)
   Rhea 12973, 12974; KEGG R00127; MetaNetX MNXR95450

2. Adenylate cyclase, EC 4.6.1.1
   ATP → CAMP + Diphosphate  (cytosol)
   Rhea 15389, 15390; KEGG R00089; MetaNetX MNXR95444

3. 3',5'-cyclic-nucleotide phosphodiesterase, EC 3.1.4.17, 3.1.4.53
   CAMP + H2O → AMP + H+  (cytosol)
   Genes: NODE_2_length_928667_cov_181_761190_494
   Rhea 25277, 25278; KEGG R00191; MetaNetX MNXR95886

4. Adenine phosphoribosyltransferase, EC 2.4.2.7, 2.4.2.8
   Adenine + 5-Phospho-alpha-D-ribose 1-diphosphate → AMP + Diphosphate  (cytosol)
   Genes: NODE_2_length_928667_cov_181_761190_110
   Rhea 16609, 16610; KEGG R00190; MetaNetX MNXR95482

5. Ap4A synthetase, EC 2.7.7
   2 ATP + H+ → P1,P4-Bis(5'-adenosyl) tetraphosphate + Diphosphate  (cytosol)
   Genes: NODE_5_length_225508_cov_195_853064_17
   Rhea 34935, 34936; MetaNetX MNXR95858

6. Ap4A hydrolase, EC 3.6.1.41
   P1,P4-Bis(5'-adenosyl) tetraphosphate + H2O → 2 ADP + 2 H+  (cytosol)
   Rhea 24252, 24253; KEGG R00125; MetaNetX MNXR95856

7. ATP amine hydrolysis (spontaneous), EC 3.5.4.17, 3.5.4.18
   ATP + H2O + H+ → ITP + Ammonium  (cytosol)
   Genes: none (spontaneous)
   Rhea 13037, 13038; KEGG R00088; MetaNetX MNXR96130

8. Nucleoside-triphosphatase (ITP), EC 3.6.1.5
   H2O + ITP → H+ + IDP + Phosphate  (cytosol)
   Genes: NODE_2_length_928667_cov_181_761190_310
   Rhea 28330, 28331; KEGG R00719; MetaNetX MNXR100892

9. Nucleoside triphosphate pyrophosphorylase (itp), EC 3.6.1.-, 3.6.1.8, 3.6.1.9
   H2O + ITP → H+ + IMP + Diphosphate  (cytosol)
   Genes: NODE_1_length_1213536_cov_153_180221_246
   Rhea 29399, 29400; KEGG R00720; MetaNetX MNXR102056

10. CMP nucleosidase, EC 3.2.2.10
   CMP + H2O → Cytosine + Alpha-D-Ribose 5-phosphate  (cytosol)
   MetaNetX MNXR96804

11. Cytosine deaminase, EC 3.5.4.1
   Cytosine + H2O + H+ → Ammonium + Uracil  (cytosol)
   Genes: NODE_2_length_928667_cov_181_761190_824
   Rhea 20605, 20606; KEGG R00974; MetaNetX MNXR96927

12. Pyrimidine-nucleoside phosphorylase (uracil), EC 2.4.2.2, 2.4.2.3
   Phosphate + Uridine ⇌ Alpha-D-Ribose 1-phosphate + Uracil  (cytosol)
   Rhea 24388, 24389; KEGG R01876; MetaNetX MNXR103377

13. Uracil phosphoribosyltransferase, EC 2.4.2.9
   5-Phospho-alpha-D-ribose 1-diphosphate + Uracil → Diphosphate + UMP  (cytosol)
   Genes: NODE_1_length_1213536_cov_153_180221_743 or NODE_2_length_928667_cov_181_761190_826
   Rhea 13017, 13018; KEGG R00966; MetaNetX MNXR105142

14. 5'-nucleotidase (UMP), EC 3.1.3.5
   H2O + UMP → Phosphate + Uridine  (cytosol)
   Genes: NODE_2_length_928667_cov_181_761190_423
   Rhea 29359, 29360; KEGG R00963; MetaNetX MNXR102032

15. UMP kinase, EC 2.7.4.14, 2.7.4.22, 2.7.4.4
   ATP + UMP ⇌ ADP + UDP  (cytosol)
   Rhea 24400, 24401; KEGG R00158; MetaNetX MNXR105118

16. Diguanylate cyclase
   2 GTP → Cyclic diguanosine monophosphate + 2 Diphosphate  (cytosol)
   Genes: NODE_1_length_1213536_cov_153_180221_1034 or NODE_1_length_1213536_cov_153_180221_787 or NODE_2_length_928667_cov_181_761190_326 or NODE_2_length_928667_cov_181_761190_494 or NODE_2_length_928667_cov_181_761190_496 or NODE_2_length_928667_cov_181_761190_547
   MetaNetX MNXR97353

17. GTP amine hydrolysis (spontaneous)
   GTP + H2O + H+ → Ammonium + XTP  (cytosol)
   Genes: none (spontaneous)
   MetaNetX MNXR100459

18. Nucleoside triphosphate pyrophosphorylase (xtp), EC 3.6.1.-, 3.6.1.66
   H2O + XTP → H+ + Diphosphate + Xanthosine 5'-phosphate  (cytosol)
   Genes: NODE_1_length_1213536_cov_153_180221_246
   Rhea 28610, 28611; KEGG R02720; MetaNetX MNXR102051

19. Guanylate cyclase, EC 4.6.1.1, 4.6.1.2
   GTP → 3',5'-Cyclic GMP + Diphosphate  (cytosol)
   Rhea 13665, 13666; KEGG R00434; MetaNetX MNXR100463

20. 3',5'-cyclic-nucleotide phosphodiesterase, EC 3.1.4.17, 3.1.4.35
   3',5'-Cyclic GMP + H2O → GMP + H+  (cytosol)
   Genes: NODE_2_length_928667_cov_181_761190_494
   Rhea 16957, 16958; KEGG R01234; MetaNetX MNXR100078

21. Guanine deaminase, EC 3.5.4.3
   Guanine + H2O + H+ → Ammonium + Xanthine  (cytosol)
   Genes: NODE_3_length_481257_cov_229_487344_228
   Rhea 14665, 14666; KEGG R01676; MetaNetX MNXR100464

22. Xanthine phosphoribosyltransferase, EC 2.4.2.22, 2.4.2.8
   5-Phospho-alpha-D-ribose 1-diphosphate + Xanthine → Diphosphate + Xanthosine 5'-phosphate  (cytosol)
   Genes: NODE_2_length_928667_cov_181_761190_282
   Rhea 10800, 10801; KEGG R02142; MetaNetX MNXR105243

23. Guanine phosphoribosyltransferase, EC 2.4.2.22, 2.4.2.7, 2.4.2.8
   Guanine + 5-Phospho-alpha-D-ribose 1-diphosphate → GMP + Diphosphate  (cytosol)
   Genes: NODE_2_length_928667_cov_181_761190_110 or NODE_2_length_928667_cov_181_761190_282 or NODE_5_length_225508_cov_195_853064_33
   Rhea 25424, 25425; KEGG R01229; MetaNetX MNXR100409

24. Linear diguanylate phosphodiesterase
   5-Phosphoguanylyl(3->5)guanosine + H2O → 2 GMP + H+  (cytosol)
   MetaNetX MNXR101036

25. Nucleoside-diphosphate kinase (ATP:GDP), EC 2.7.4.6
   ATP + GDP ⇌ ADP + GTP  (cytosol)
   Genes: NODE_1_length_1213536_cov_153_180221_539
   Rhea 27686, 27687; KEGG R00330; MetaNetX MNXR96119

26. Nucleoside-diphosphate kinase (ATP:UDP), EC 2.7.4.6
   ATP + UDP ⇌ ADP + UTP  (cytosol)
   Genes: NODE_1_length_1213536_cov_153_180221_539
   Rhea 25098, 25099; KEGG R00156; MetaNetX MNXR101935

27. Nucleoside triphosphate pyrophosphorylase (utp), EC 3.6.1.8, 3.6.1.9
   H2O + UTP → H+ + Diphosphate + UMP  (cytosol)
   Genes: NODE_1_length_1213536_cov_153_180221_69
   Rhea 29395, 29396; KEGG R00662; MetaNetX MNXR102055

28. Nicotinate-nucleotide adenylyltransferase, EC 2.7.7.1, 2.7.7.18
   ATP + H+ + Nicotinate D-ribonucleotide ⇌ Deamino-NAD+ + Diphosphate  (cytosol)
   Rhea 22860, 22861; KEGG R03005; MetaNetX MNXR101978

29. Nucleoside-triphosphatase (GTP), EC 3.6.1.15, 3.6.1.5, 3.6.5.1, 3.6.5.2, 3.6.5.3, 3.6.5.4, 3.6.5.5, 3.6.5.6
   GTP + H2O → GDP + H+ + Phosphate  (cytosol)
   Genes: NODE_2_length_928667_cov_181_761190_310
   Rhea 19669, 19670; KEGG R00335; MetaNetX MNXR102043

30. Nucleoside triphosphate pyrophosphorylase (gtp), EC 3.6.1.-, 3.6.1.8, 3.6.1.9
   GTP + H2O → GMP + H+ + Diphosphate  (cytosol)
   Genes: NODE_1_length_1213536_cov_153_180221_69 or NODE_3_length_481257_cov_229_487344_354 or NODE_7_length_113507_cov_229_418593_31
   Rhea 29391, 29392; KEGG R00426; MetaNetX MNXR102052

31. Nucleoside triphosphate pyrophosphorylase (atp), EC 3.6.1.8, 3.6.1.9
   ATP + H2O → AMP + H+ + Diphosphate  (cytosol)
   Genes: NODE_1_length_1213536_cov_153_180221_69
   Rhea 14245, 14246; KEGG R00087; MetaNetX MNXR102054

32. Ribonucleoside-diphosphate reductase (ADP), EC 1.17.4.1
   ADP + Reduced thioredoxin → DADP + H2O + Oxidized thioredoxin  (cytosol)
   Genes: NODE_3_length_481257_cov_229_487344_361 or NODE_3_length_481257_cov_229_487344_437 or NODE_8_length_97155_cov_176_031356_89
   KEGG R02017; MetaNetX MNXR104060

33. Nucleoside-diphosphate kinase (ATP:dADP), EC 2.7.4.6
   ATP + DADP ⇌ ADP + DATP  (cytosol)
   Genes: NODE_1_length_1213536_cov_153_180221_539
   Rhea 27674, 27675; KEGG R01137; MetaNetX MNXR101940

34. DATP amine hydrolysis (spontaneous)
   DATP + H2O + H+ → DITP(4-) + Ammonium  (cytosol)
   Genes: none (spontaneous)
   MetaNetX MNXR97174

35. Nucleoside triphosphate pyrophosphorylase (ditp), EC 3.6.1.-, 3.6.1.66
   DITP(4-) + H2O → DIMP C10H12N4O7P + H+ + Diphosphate  (cytosol)
   Genes: NODE_1_length_1213536_cov_153_180221_246
   Rhea 28342, 28343; KEGG R03531; MetaNetX MNXR102050

36. 5'-nucleotidase (dIMP)
   DIMP C10H12N4O7P + H2O → Deoxyinosine + Phosphate  (cytosol)
   Rhea 29383, 29384; MetaNetX MNXR102031

37. Purine-nucleoside phosphorylase (Deoxyinosine), EC 2.4.2.1, 2.4.2.4
   Deoxyinosine + Phosphate ⇌ 2-Deoxy-D-ribose 1-phosphate + Hypoxanthine  (cytosol)
   Rhea 27750, 27751; KEGG R02748; MetaNetX MNXR103348

38. Hypoxanthine phosphoribosyltransferase (Hypoxanthine), EC 2.4.2.8
   Hypoxanthine + 5-Phospho-alpha-D-ribose 1-diphosphate → IMP + Diphosphate  (cytosol)
   Genes: NODE_2_length_928667_cov_181_761190_282 or NODE_5_length_225508_cov_195_853064_33
   Rhea 17973, 17974; KEGG R01132; MetaNetX MNXR100752

39. Nucleoside triphosphate pyrophosphorylase (datp), EC 3.6.1.19, 3.6.1.9
   DATP + H2O → DAMP + H+ + Diphosphate  (cytosol)
   Genes: NODE_1_length_1213536_cov_153_180221_69
   Rhea 28334, 28335; MetaNetX MNXR97173

40. Ribonucleoside-diphosphate reductase (ADP) (glutaredoxin)
   ADP + Glutaredoxin (reduced) → DADP + Glutaredoxin (oxidized) + H2O  (cytosol)
   Genes: NODE_8_length_97155_cov_176_031356_90 and NODE_8_length_97155_cov_176_031356_91
   MetaNetX MNXR104061

41. Ribonucleoside-diphosphate reductase (GDP), EC 1.17.4.1
   GDP + Reduced thioredoxin → DGDP + H2O + Oxidized thioredoxin  (cytosol)
   Genes: NODE_3_length_481257_cov_229_487344_361 or NODE_3_length_481257_cov_229_487344_437 or NODE_8_length_97155_cov_176_031356_89
   KEGG R02019; MetaNetX MNXR104062

42. Nucleoside-diphosphate kinase (ATP:dGDP), EC 2.7.4.6
   ATP + DGDP ⇌ ADP + DGTP  (cytosol)
   Genes: NODE_1_length_1213536_cov_153_180221_539
   Rhea 27690, 27691; KEGG R01857; MetaNetX MNXR96118

43. Ribonucleoside-diphosphate reductase (GDP) (glutaredoxin)
   GDP + Glutaredoxin (reduced) → DGDP + Glutaredoxin (oxidized) + H2O  (cytosol)
   Genes: NODE_8_length_97155_cov_176_031356_90 and NODE_8_length_97155_cov_176_031356_91
   MetaNetX MNXR104063

44. Ribonucleoside-diphosphate reductase (UDP), EC 1.17.4.1
   Reduced thioredoxin + UDP → DUDP + H2O + Oxidized thioredoxin  (cytosol)
   Genes: NODE_3_length_481257_cov_229_487344_361 or NODE_3_length_481257_cov_229_487344_437 or NODE_8_length_97155_cov_176_031356_89
   KEGG R02018; MetaNetX MNXR104066

45. Nucleoside-diphosphate kinase (ATP:dUDP), EC 2.7.4.6
   ATP + DUDP ⇌ ADP + DUTP  (cytosol)
   Genes: NODE_1_length_1213536_cov_153_180221_539
   Rhea 28582, 28583; KEGG R02331; MetaNetX MNXR101938

46. DUTP diphosphatase, EC 3.6.1.-, 3.6.1.23, 3.6.1.9
   DUTP + H2O → DUMP + H+ + Diphosphate  (cytosol)
   Genes: NODE_1_length_1213536_cov_153_180221_674 or NODE_1_length_1213536_cov_153_180221_69
   Rhea 10248, 10249; KEGG R02100; MetaNetX MNXR97822

47. 5'-nucleotidase (dUMP), EC 3.1.3.5, 3.1.3.89
   DUMP + H2O → Deoxyuridine + Phosphate  (cytosol)
   Genes: NODE_2_length_928667_cov_181_761190_423
   Rhea 29355, 29356; KEGG R02102; MetaNetX MNXR102028

48. Deoxyuridine kinase (ATP:Deoxyuridine), EC 2.7.1.145, 2.7.1.21
   ATP + Deoxyuridine → ADP + DUMP + H+  (cytosol)
   Genes: NODE_2_length_928667_cov_181_761190_567
   Rhea 28206, 28207; KEGG R02099; MetaNetX MNXR97817

49. Thymidylate synthase, EC 2.1.1.45
   DUMP + 5,10-Methylenetetrahydrofolate → 7,8-Dihydrofolate + DTMP  (cytosol)
   Genes: NODE_2_length_928667_cov_181_761190_61
   Rhea 12104, 12105; KEGG R02101; MetaNetX MNXR104889

50. DTMP kinase, EC 2.7.4.12, 2.7.4.13, 2.7.4.9
   ATP + DTMP ⇌ ADP + DTDP  (cytosol)
   Genes: NODE_2_length_928667_cov_181_761190_469
   Rhea 13517, 13518; KEGG R02094; MetaNetX MNXR97804

51. Nucleoside-diphosphate kinase (ATP:dTDP), EC 2.7.4.6
   ATP + DTDP ⇌ ADP + DTTP  (cytosol)
   Genes: NODE_1_length_1213536_cov_153_180221_539
   Rhea 27682, 27683; KEGG R02093; MetaNetX MNXR101937

52. Nucleoside triphosphate pyrophosphorylase (dttp), EC 3.6.1.19, 3.6.1.9
   DTTP + H2O → DTMP + H+ + Diphosphate  (cytosol)
   Genes: NODE_1_length_1213536_cov_153_180221_69
   Rhea 28534, 28535; KEGG R11323; MetaNetX MNXR97809

53. 5'-nucleotidase (dTMP), EC 3.1.3.35, 3.1.3.5, 3.1.3.89
   DTMP + H2O → Phosphate + Thymidine  (cytosol)
   Genes: NODE_2_length_928667_cov_181_761190_423
   Rhea 11080, 11081; KEGG R01569; MetaNetX MNXR102035

54. Thymidine kinase (ATP:thymidine), EC 2.7.1.145, 2.7.1.21
   ATP + Thymidine → ADP + DTMP + H+  (cytosol)
   Genes: NODE_2_length_928667_cov_181_761190_567
   Rhea 19129, 19130; KEGG R01567; MetaNetX MNXR104885

55. Ribonucleoside-diphosphate reductase (UDP) (glutaredoxin)
   Glutaredoxin (reduced) + UDP → DUDP + Glutaredoxin (oxidized) + H2O  (cytosol)
   Genes: NODE_8_length_97155_cov_176_031356_90 and NODE_8_length_97155_cov_176_031356_91
   MetaNetX MNXR104067

56. Cytidylate kinase (CMP), EC 2.7.4.14, 2.7.4.25
   ATP + CMP ⇌ ADP + CDP  (cytosol)
   Rhea 11600, 11601; KEGG R00512; MetaNetX MNXR97047

57. Nucleoside-diphosphate kinase (ATP:CDP), EC 2.7.4.6
   ATP + CDP ⇌ ADP + CTP  (cytosol)
   Genes: NODE_1_length_1213536_cov_153_180221_539
   Rhea 25237, 25238; KEGG R00570; MetaNetX MNXR101936

58. Nucleoside-triphosphatase (CTP), EC 3.6.1.15, 3.6.1.5
   CTP + H2O → CDP + H+ + Phosphate  (cytosol)
   Genes: NODE_2_length_928667_cov_181_761190_310
   Rhea 29387, 29388; KEGG R00569; MetaNetX MNXR102045

59. Ribonucleoside-diphosphate reductase (CDP), EC 1.17.4.1
   CDP + Reduced thioredoxin → DCDP + H2O + Oxidized thioredoxin  (cytosol)
   Genes: NODE_3_length_481257_cov_229_487344_361 or NODE_3_length_481257_cov_229_487344_437 or NODE_8_length_97155_cov_176_031356_89
   KEGG R02024; MetaNetX MNXR104064

60. Nucleoside-diphosphate kinase (ATP:dCDP), EC 2.7.4.6
   ATP + DCDP ⇌ ADP + DCTP  (cytosol)
   Genes: NODE_1_length_1213536_cov_153_180221_539
   Rhea 27678, 27679; KEGG R02326; MetaNetX MNXR101939

61. Nucleoside triphosphate pyrophosphorylase (dctp), EC 3.6.1.12, 3.6.1.65, 3.6.1.9
   DCTP + H2O → DCMP + H+ + Diphosphate  (cytosol)
   Genes: NODE_1_length_1213536_cov_153_180221_69 or NODE_8_length_97155_cov_176_031356_17
   Rhea 22636, 22637; KEGG R01668; MetaNetX MNXR97203

62. Ribonucleoside-diphosphate reductase (CDP) (glutaredoxin)
   CDP + Glutaredoxin (reduced) → DCDP + Glutaredoxin (oxidized) + H2O  (cytosol)
   Genes: NODE_8_length_97155_cov_176_031356_90 and NODE_8_length_97155_cov_176_031356_91
   MetaNetX MNXR104065